One subsystem of AGORA 1.03 Bacillus nealsonii AAU1, a genome-scale metabolic model of Bacillus nealsonii AAU1: 19 reactions and 12 genes.

1. S-adenosylmethione:2-demthylmenaquinone methyltransferase (menaquinone 8)
   2-Demethylmenaquinone 8 + S-Adenosyl-L-methionine <=> S-Adenosyl-L-homocysteine + proton + Menaquinone 8  (cytosol)
   Genes: g.31084.CDS.133 or g.31084.CDS.3202 or g.31084.CDS.4924 or g.31084.CDS.4750

2. 2-heptaprenyl-1,4-naphthoquinone methyltransferase (EC 2.1.1.163)
   S-Adenosyl-L-methionine + Demethylphylloquinone <=> S-Adenosyl-L-homocysteine + proton + phylloquinone  (cytosol)
   Genes: (g.31084.CDS.4924 or g.31084.CDS.3202 or g.31084.CDS.4750 or g.31084.CDS.133) or g.31084.CDS.4924

3. Hydroxybenzoate octaprenyltransferase, EC 2.5.1.39
   4-hydroxybenzoate + all-trans-Octaprenyl diphosphate => 3-Octaprenyl-4-hydroxybenzoate + Diphosphate  (cytosol)
   Genes: unknown gene

4. Octaprenyl-hydroxybenzoate decarboxylase, EC 4.1.1.98
   3-Octaprenyl-4-hydroxybenzoate + proton => 2-Octaprenylphenol + carbon dioxide  (cytosol)
   Genes: unknown gene

5. R04987
   2-Octaprenylphenol + proton + Nicotinamide adenine dinucleotide phosphate - reduced + O2 => 2-Octaprenyl-6-hydroxyphenol + Water + Nicotinamide adenine dinucleotide phosphate  (cytosol)
   Genes: g.31084.CDS.3613

6. 2-octaprenyl-6-hydroxyphenol methylase, EC 2.1.1.222
   2-Octaprenyl-6-hydroxyphenol + S-Adenosyl-L-methionine => 2-Octaprenyl-6-methoxyphenol + S-Adenosyl-L-homocysteine + proton  (cytosol)
   Genes: unknown gene

7. 2-octaprenyl-6-methoxyphenol hydroxylase (anaerobic)
   2-Octaprenyl-6-methoxyphenol + 2 ATP + 3 Water + Nicotinamide adenine dinucleotide => 2-Octaprenyl-6-methoxy-1,4-benzoquinol + 2 ADP + 3 proton + Nicotinamide adenine dinucleotide - reduced + 2 hydrogenphosphate  (cytosol)

8. 2-Octaprenyl-6-methoxy-benzoquinol methylase, EC 2.1.1.201
   2-Octaprenyl-6-methoxy-1,4-benzoquinol + S-Adenosyl-L-methionine => 2-Octaprenyl-3-methyl-6-methoxy- 1,4-benzoquinol + S-Adenosyl-L-homocysteine + proton  (cytosol)

9. 2-Octaprenyl-3-methyl-6-methoxy-1,4-benzoquinol hydroxylase (anaerobic)
   2-Octaprenyl-3-methyl-6-methoxy- 1,4-benzoquinol + 2 ATP + 3 Water + Nicotinamide adenine dinucleotide => 2-Octaprenyl-3-methyl-5-hydroxy-6-methoxy-1,4-benzoquinol + 2 ADP + 3 proton + Nicotinamide adenine dinucleotide - reduced + 2 hydrogenphosphate  (cytosol)

10. 3-Dimethylubiquinonol 3-methyltransferase, EC 2.1.1.64
   2-Octaprenyl-3-methyl-5-hydroxy-6-methoxy-1,4-benzoquinol + S-Adenosyl-L-methionine => S-Adenosyl-L-homocysteine + proton + Ubiquinol-8  (cytosol)

11. 2-Octaprenylphenol hydroxylase (anaerobic)
   2-Octaprenylphenol + 2 ATP + 3 Water + Nicotinamide adenine dinucleotide => 2-Octaprenyl-6-hydroxyphenol + 2 ADP + 3 proton + Nicotinamide adenine dinucleotide - reduced + 2 hydrogenphosphate  (cytosol)

12. isochorismate synthase, EC 5.4.4.2
   chorismate <=> Isochorismate  (cytosol)
   Genes: g.31084.CDS.2040 or g.31084.CDS.2040 or g.31084.CDS.2040

13. 2-succinyl-5-enolpyruvyl-6-hydroxy-3-cyclohexene-1-carboxylic-acid synthase
   2-Oxoglutarate + proton + Isochorismate => 2-Succinyl-5-enolpyruvyl-6-hydroxy-3-cyclohexene-1-carboxylate + carbon dioxide  (cytosol)
   Genes: g.31084.CDS.2427

14. 2-succinyl-6-hydroxy-2,4-cyclohexadiene-1-carboxylate synthase, EC 4.2.99.20
   2-Succinyl-5-enolpyruvyl-6-hydroxy-3-cyclohexene-1-carboxylate => 2-Succinyl-6-hydroxy-2,4-cyclohexadiene-1-carboxylate + pyruvate  (cytosol)
   Genes: g.31084.CDS.2320

15. O-succinylbenzoate-CoA synthase, EC 4.2.1.113
   2-Succinyl-6-hydroxy-2,4-cyclohexadiene-1-carboxylate => Water + o-Succinylbenzoate  (cytosol)
   Genes: g.31084.CDS.2364

16. o-succinylbenzoate-CoA ligase, EC 6.2.1.26
   ATP + Coenzyme A + o-Succinylbenzoate => AMP + Diphosphate + O-Succinylbenzoyl-CoA  (cytosol)
   Genes: g.31084.CDS.2332

17. naphthoate synthase, EC 4.1.3.36
   O-Succinylbenzoyl-CoA => Coenzyme A + 1,4-Dihydroxy-2-naphthoate  (cytosol)
   Genes: g.31084.CDS.2461

18. 1,4-dihydroxy-2-naphthoate octaprenyltransferase (EC 2.5.1.74)
   1,4-Dihydroxy-2-naphthoate + Phytyl diphosphate <=> carbon dioxide + Demethylphylloquinone + proton + Diphosphate  (cytosol)
   Genes: g.31084.CDS.2475

19. 1,4-dihydroxy-2-naphthoate octaprenyltransferase, EC 2.5.1.74
   1,4-Dihydroxy-2-naphthoate + proton + all-trans-Octaprenyl diphosphate => 2-Demethylmenaquinol 8 + carbon dioxide + Diphosphate  (cytosol)
   Genes: g.31084.CDS.2475

Genes: g.31084.CDS.133, g.31084.CDS.3202, g.31084.CDS.4924, g.31084.CDS.4750, g.31084.CDS.2475, g.31084.CDS.2040, g.31084.CDS.3613, g.31084.CDS.2461, g.31084.CDS.2427, g.31084.CDS.2320, g.31084.CDS.2332, g.31084.CDS.2364

Subsystem: Ubiquinone and other terpenoid-quinone biosynthesis